stearate biosynthesis IV in an organism or community that the file does not name
Subsystem of bin_003 (David-Lee86/min-com-choc), a genome-scale metabolic model of an organism or community that the file does not name. It holds 6 reactions and 11 genes.

1. 3-oxo-stearoyl-[acyl-carrier protein] synthase (RXN-9632)
   a palmitoyl-[acp] + a malonyl-[acp] + H+ → a 3-oxooctadecanoyl-[acp] + CO2 + a soluble [acyl-carrier protein]  (cytosol)
   Genes: (bin_003_contig12_274069_275226_-) or (bin_003_contig1_281872_283092_+) or (bin_003_contig12_224016_224969_-) or (bin_003_contig12_220605_221846_-)

2. 3-oxo-stearoyl-[acyl-carrier protein] reductase (RXN-9633)
   a 3-oxooctadecanoyl-[acp] + NADPH + H+ → a (3R)-3-hydroxyoctadecanoyl-[acp] + NADP+  (cytosol)
   Genes: (bin_003_contig5_104292_105038_+) or (bin_003_contig12_272875_273606_-) or (bin_003_contig12_131584_132330_-) or (bin_003_contig12_222322_223056_-)

3. 3-hydroxystearoyl-[acyl-carrier protein] dehydratase (RXN-9634)
   a (3R)-3-hydroxyoctadecanoyl-[acp] → a (2E)-octadec-2-enoyl-[acp] + H2O  (cytosol)
   Genes: (bin_003_contig4_175200_175655_+) or (bin_003_contig12_333472_333990_+)

4. Enoyl-[acyl-carrier-protein] reductase [NADH] (RXN-22455)
   a (2E)-octadec-2-enoyl-[acp] + NADPH + H+ → a stearoyl-[acp] + NADP+  (cytosol)

5. fatty-acyl-ACP hydrolase (RXN-9548)
   a stearoyl-[acp] + H2O → stearate + a soluble [acyl-carrier protein] + H+  (cytosol)

6. fatty-acid--CoA ligase (octadecanoate) (RXN-16380)
   stearate + CoA + ATP → stearoyl-CoA + AMP + diphosphate  (cytosol)
   Genes: bin_003_contig3_135232_136971_-

Genes: bin_003_contig12_274069_275226_-, bin_003_contig1_281872_283092_+, bin_003_contig12_224016_224969_-, bin_003_contig12_220605_221846_-, bin_003_contig3_135232_136971_-, bin_003_contig4_175200_175655_+, bin_003_contig12_333472_333990_+, bin_003_contig5_104292_105038_+, bin_003_contig12_272875_273606_-, bin_003_contig12_131584_132330_-, bin_003_contig12_222322_223056_-